Purine Ribonucleosides Degradation (SMP0486027)

Organism: Escherichia coli IHE3034
Category: Metabolite Pathway / Metabolic
Propagated by homology from SMP0002088

Description
Purine ribonucleoside degradation leads to the production of alpha-D-ribose-1-phosphate. Xanthosine is transported into the cytosol through a xapB. Once in the cytosol xanthosine interacts with phosphate through a xanthosine phosphorylase resulting in the release of a xanthine and a alpha-D-ribose-1-phosphate. Adenosine is transported through a nupC or a nupG transporter, once inside the cytosol it can either react with a phosphate through a adenosine phosphorylase resultin in the release of a adenine and an alpha-D-ribose-1-phosphate. Adenosine reacts with water and hydrogen ion through a adenosine deaminase resulting in the release of ammonium and inosine. Inosine reacts with phosphate through a inosine phosphorylase resulting in the release of a hypoxanthine and an alpha-D-ribose-1-phosphate. Guanosine reacts with a phosphate through a guanosine phosphorylase resulting in the release of a guanine and a alpha-D-ribose-1-phosphate.

References
PMID 7610040, PMID 9278503, PMID 16738553